A KEGG organism pathway
Organism: Staphylococcus aureus subsp. aureus LGA251 (MRSA) (Prokaryotes > Bacteria > Bacilli > Staphylococcus)
Genes are placed on KEGG's reference pathway by orthology. The organism may not use every step.

[Reactions]
D-Fructose 6-phosphate <=> D-Mannose 6-phosphate. D-Mannose 6-phosphate <=> D-Fructose 6-phosphate (R00772, EC 5.3.1.8). Catalysed by mannose-6-phosphate isomerase: SARLGA251_19440, pmi (SARLGA251_24140).
D-Fructose => D-Fructose 6-phosphate. ATP + D-Fructose <=> ADP + D-Fructose 6-phosphate (R00760, EC 2.7.1.4). Catalysed by fructokinase: SARLGA251_18420.
D-Fructose 6-phosphate => D-Fructose 1,6-bisphosphate. ATP + D-Fructose 6-phosphate <=> ADP + D-Fructose 1,6-bisphosphate (R00756, EC 2.7.1.11). Catalysed by 6-phosphofructokinase 1: pfkA (SARLGA251_15900).
D-Fructose 1,6-bisphosphate => D-Fructose 6-phosphate. D-Fructose 1,6-bisphosphate + H2O <=> D-Fructose 6-phosphate + Orthophosphate (R00762, EC 3.1.3.11). Catalysed by fructose-1,6-bisphosphatase III: fbp (SARLGA251_22910).
D-Fructose 1,6-bisphosphate <=> D-Glyceraldehyde 3-phosphate. D-Fructose 1,6-bisphosphate <=> Glycerone phosphate + D-Glyceraldehyde 3-phosphate (R01068, EC 4.1.2.13). Catalysed by fructose-bisphosphate aldolase, class I: fda (SARLGA251_23790); fructose-bisphosphate aldolase, class II: SARLGA251_19260.
D-Glyceraldehyde 3-phosphate <=> Glycerone phosphate (R01015, EC 5.3.1.1). Catalysed by triosephosphate isomerase (TIM): tpiA (SARLGA251_07080).
D-Fructose 1-phosphate <=> Glycerone phosphate + D-Glyceraldehyde (R02568, EC 4.1.2.13). Catalysed by fructose-bisphosphate aldolase, class I: fda; fructose-bisphosphate aldolase, class II: SARLGA251_19260.
D-Fructose 1-phosphate => D-Fructose 1,6-bisphosphate. ATP + D-Fructose 1-phosphate <=> ADP + D-Fructose 1,6-bisphosphate (R13203, EC 2.7.1.56). Catalysed by 1-phosphofructokinase: SARLGA251_06320.
D-Fructose => D-Fructose 1-phosphate. Protein N(pi)-phospho-L-histidine + D-Fructose <=> Protein histidine + D-Fructose 1-phosphate (R03232, EC 2.7.1.202). Catalysed by fructose PTS system EIIBC or EIIC component: fruA (SARLGA251_06330).
D-Mannose => D-Mannose 6-phosphate. Protein N(pi)-phospho-L-histidine + D-Mannose <=> Protein histidine + D-Mannose 6-phosphate (R02630, EC 2.7.1.191). Catalysed by mannose PTS system EIIBCA component: SARLGA251_24130.
D-Sorbitol <=> D-Fructose. D-Sorbitol + NAD+ <=> D-Fructose + NADH + H+ (R00875, EC 1.1.1.14). Catalysed by L-iditol 2-dehydrogenase: SARLGA251_02120, SARLGA251_02140.
D-Mannitol 1-phosphate <=> D-Fructose 6-phosphate. D-Mannitol 1-phosphate + NAD+ <=> D-Fructose 6-phosphate + NADH + H+ (R00758, EC 1.1.1.17). Catalysed by mannitol-1-phosphate 5-dehydrogenase: mtlD (SARLGA251_19550).
Mannitol => D-Mannitol 1-phosphate. Protein N(pi)-phospho-L-histidine + Mannitol <=> Protein histidine + D-Mannitol 1-phosphate (R02704, EC 2.7.1.197). Catalysed by mannitol PTS system EIIA component: mtlF (SARLGA251_19540); mannitol PTS system EIICBA or EIICB component: mtlA (SARLGA251_19520).

The pathway described above: Fructose and mannose metabolism - Staphylococcus aureus subsp. aureus LGA251 (MRSA)
KEGG pathway suf00051
Class: Metabolism > Carbohydrate metabolism
